Galactose Metabolism (SMP0406579)

Organism: Campylobacter upsaliensis JV21
Category: Metabolite Pathway / Metabolic
Propagated by homology from SMP0000841

Summary
Galactose can be synthesized through two pathways: melibiose degradation involving an alpha galactosidase and lactose degradation involving a beta galactosidase. Melibiose is first transported inside the cell through the melibiose:Li+/Na+/H+ symporter. Once inside the cell, melibiose is degraded through alpha galactosidase into an alpha-D-galactose and a beta-D-glucose. The beta-D-glucose is phosphorylated by a glucokinase to produce a beta-D-glucose-6-phosphate which can spontaneously be turned into a alpha D glucose 6 phosphate. This alpha D-glucose-6-phosphate is metabolized into a glucose -1-phosphate through a phosphoglucomutase-1. The glucose -1-phosphate is transformed into a uridine diphosphate glucose through UTP--glucose-1-phosphate uridylyltransferase. The product, uridine diphosphate glucose, can undergo a reversible reaction in which it can be turned into uridine diphosphategalactose through an UDP-glucose 4-epimerase. Galactose can also be produced by lactose degradation involving a lactose permease to uptake lactose from the environment and a beta-galactosidase to turn lactose into Beta-D-galactose. Beta-D-galactose can also be uptaken from the environment through a galactose proton symporter. Galactose is degraded through the following process: Beta-D-galactose is introduced into the cytoplasm through a galactose proton symporter, or it can be synthesized from an alpha lactose that is introduced into the cytoplasm through a lactose permease. Alpha lactose interacts with water through a beta-galactosidase resulting in a beta-D-glucose and beta-D-galactose. Beta-D-galactose is isomerized into D-galactose. D-Galactose undergoes phosphorylation through a galactokinase, hence producing galactose 1 phosphate. On the other side of the pathway, a gluose-1-phosphate (product of the interaction of alpha-D-glucose 6-phosphate with a phosphoglucomutase resulting in a alpha-D-glucose-1-phosphate, an isomer of Glucose 1-phosphate, or an isomer of Beta-D-glucose 1-phosphate) interacts with UTP and a hydrogen ion in order to produce a uridine diphosphate glucose. This is followed by the interaction of galactose-1-phosphate with an established amount of uridine diphosphate glucose through a galactose-1-phosphate uridylyltransferase, which in turn output a glucose-1-phosphate and a uridine diphosphate galactose. The glucose -1-phosphate is transformed into a uridine diphosphate glucose through UTP--glucose-1-phosphate uridylyltransferase. The product, uridine diphosphate glucose, can undergo a reversible reaction in which it can be turned into uridine diphosphategalactose through an UDP-glucose 4-epimerase, and so the cycle can keep going as long as more lactose or galactose is imported into the cell